Nucleotide interconversion in Escherichia coli H494
Subsystem of AGORA2 Escherichia coli H494, a genome-scale metabolic model of Escherichia coli H494, version 2.01. It holds 85 reactions and 72 genes.

- 2,3-cyclic UMP(1-) + H2O -> 3-UMP(2-) + H+ in the cytosol. 2,3-Cyclic UMP 3-nucleotidohydrolase (EC 3.1.4.16), encoded by ESQG_RS16330. MetaNetX MNXR34.
- 2,3-Cyclic CMP + H2O -> 3-cmp + H+ in the cytosol. 2,3-Cyclic CMP 3-nucleotidohydrolase (EC 3.1.4.16), encoded by ESQG_RS16330. MetaNetX MNXR35.
- 2,3-Cyclic AMP + H2O -> 3-AMP(2-) + H+ in the cytosol. 2,3-Cyclic AMP 3-nucleotidohydrolase (EC 3.1.4.16), encoded by ESQG_RS16330. MetaNetX MNXR36.
- 2,3-Cyclic GMP + H2O -> 3-GMP + H+ in the cytosol. 2,3-Cyclic GMP 3-nucleotidohydrolase (EC 3.1.4.16), encoded by ESQG_RS16330. MetaNetX MNXR37.
- AMP + ATP <-> 2 ADP in the cytosol. Adenylate Kinase (EC 2.7.4.3), encoded by 656405.3.3435_17.peg. Rhea 12976; KEGG R00127; MetaNetX MNXR95450.
- AMP + triphosphate(5-) <-> ADP + Diphosphate in the cytosol. adenylate kinase (Inorganic triphosphate) (EC 2.7.4.3), encoded by ESQG_RS07580 or WP_001696974.1. MetaNetX MNXR480.
- AMP + GTP <-> ADP + GDP in the cytosol. Adentylate Kinase (GTP) (EC 2.7.4.10, 2.7.4.4), encoded by 656405.3.3435_17.peg. MetaNetX MNXR95452.
- ATP -> 3,5-cyclic AMP(1-) + Diphosphate in the cytosol. Adenylate Cyclase (EC 4.6.1.1), encoded by (ESQG_RS01190 or ESQG_RS09340 or WP_000281700.1) or (ESQG_RS01190 or WP_000281700.1 or ESQG_RS09340). Rhea 15392; KEGG R00089; MetaNetX MNXR95444.
- 3,5-cyclic AMP(1-) + H2O -> AMP + H+ in the cytosol. 3, 5-Cyclic-Nucleotide Phosphodiesterase (EC 3.1.4.17, 3.1.4.53), encoded by ESQG_RS01770 or ESQG_RS09440. Rhea 25280; KEGG R00191; MetaNetX MNXR95886.
- ADPribose + H2O -> AMP + 2 H+ + alpha-D-Ribose 5-phosphate in the cytosol. ADPribose Diphosphatase (EC 3.6.1.13), encoded by WP_000917117.1 or ESQG_RS09430. MetaNetX MNXR95480.
- AMP + H2O -> Adenine + alpha-D-Ribose 5-phosphate in the cytosol. AMP nucleosidase (EC 3.2.2.4), encoded by ESQG_RS20860 or WP_001060244.1. MetaNetX MNXR68363.
- Adenine + H2O + H+ -> Hypoxanthine + Ammonium in the cytosol. adenine deaminase (EC 3.5.4.2), encoded by ESQG_RS03555 or WP_001065694.1. Rhea 23691; KEGG R01244; MetaNetX MNXR95443.
- H2O + Hypoxanthine + NAD+ -> H+ + NADH + Xanthine in the cytosol. hypoxanthine dehydrogenase (EC 1.17.1.4), encoded by ESQG_RS18695 or ESQG_RS10360 or ESQG_RS10355 or ESQG_RS10350. Rhea 24673; KEGG R01768; MetaNetX MNXR100747.
- phosphate + xanthosine <-> alpha-D-Ribose 1-phosphate + Xanthine in the cytosol. Purine-Nucleoside Phosphorylase (Xanthosine) (EC 2.4.2.-, 2.4.2.1), encoded by ESQG_RS17020 or WP_000224877.1. Rhea 27641; KEGG R02297; MetaNetX MNXR103349.
- Adenosine + phosphate <-> Adenine + alpha-D-Ribose 1-phosphate in the cytosol. Purine-Nucleoside Phosphorylase (Adenosine) (EC 2.4.2.1), encoded by ESQG_RS17020 or WP_000224877.1. Rhea 27645; KEGG R01561; MetaNetX MNXR103343.
- P(1),P(4)-bis(5-adenosyl) tetraphosphate(4-) + H2O -> 2 ADP + 2 H+ in the cytosol. Ap4A hydrolase (EC 3.6.1.41), encoded by ESQG_RS17345. MetaNetX MNXR734.
- H2O + adenosine 3,5-bismonophosphate(4-) -> AMP + phosphate in the cytosol. 3, 5-Bisphosphate Nucleotidase (EC 3.1.3.7, 3.1.3.97), encoded by ESQG_RS16335. Rhea 10043; KEGG R00188; MetaNetX MNXR96321.
- 3,5-Cyclic nucleotide + H2O <-> Nucleoside 5-phosphate in the cytosol. 3,5-Cyclic-nucleotide 5-nucleotidohydrolase, encoded by ESQG_RS01770 or ESQG_RS09440.
- ATP + Cytidine -> ADP + CMP + H+ in the cytosol. ATPcytidine 5-Phosphotransferase (EC 2.7.1.213, 2.7.1.48), encoded by ESQG_RS21190 or WP_001295424.1 or (ESQG_RS10640 or WP_000808376.1). Rhea 24677; KEGG R00513; MetaNetX MNXR97041.
- Cytidine + GTP -> CMP + GDP + H+ in the cytosol. cytidine kinase (GTP) (EC 2.7.1.213, 2.7.1.48), encoded by ESQG_RS21190 or WP_001295424.1 or (ESQG_RS10640 or WP_000808376.1). Rhea 28165; KEGG R00517; MetaNetX MNXR97042.
- ATP + CMP <-> ADP + CDP in the cytosol. Cytidylate Kinase (CMP) (EC 2.7.4.14, 2.7.4.25), encoded by WP_000125016.1 or ESQG_RS12370. Rhea 11603; KEGG R00512; MetaNetX MNXR97047.
- AMP + CTP <-> ADP + CDP in the cytosol. adenylate kinase (CTP), encoded by 656405.3.3435_17.peg.
- ATP + CDP <-> ADP + CTP in the cytosol. Nucleoside-Diphosphate Kinase (ATP:CDP) (EC 2.7.4.6), encoded by ESQG_RS23480 or WP_000963837.1. Rhea 25240; KEGG R00570; MetaNetX MNXR101936.
- CTP + H2O + H+ -> Ammonium + UTP in the cytosol. dCTP deaminase (EC 3.5.4.13), encoded by WP_001234767.1 or ESQG_RS21185. MetaNetX MNXR82167.
- ATP + Ammonium + UTP -> ADP + CTP + 2 H+ + phosphate in the cytosol. CTP Synthase (NH3) (EC 6.3.4.2), encoded by ESQG_RS10755 or (ESQG_RS08730 or WP_000207685.1). Rhea 16600; KEGG R00571; MetaNetX MNXR96944.
- CTP + Reduced thioredoxin -> dCTP + H2O + Oxidized thioredoxin in the cytosol. ribonucleoside-triphosphate reductase (CTP) (EC 1.17.4.2), encoded by ESQG_RS16430. KEGG R02022; MetaNetX MNXR104076.
- AMP + dCTP <-> ADP + dCDP in the cytosol. adenylate kinase (dCTP), encoded by 656405.3.3435_17.peg.
- ATP + dCMP <-> ADP + dCDP in the cytosol. Cytidylate Kinase (dCMP) (EC 2.7.4.13, 2.7.4.14, 2.7.4.25), encoded by ESQG_RS12370 or WP_000125016.1. Rhea 25097; KEGG R01665; MetaNetX MNXR97053.
- ATP + dCDP <-> ADP + dCTP in the cytosol. Nucleoside-Diphosphate Kinase (ATP:dCDP) (EC 2.7.4.6), encoded by ESQG_RS23480 or WP_000963837.1. Rhea 27681; KEGG R02326; MetaNetX MNXR101939.
- dCTP + H2O + H+ -> dUTP + Ammonium in the cytosol. dCTP deaminase (EC 3.5.4.13), encoded by ESQG_RS21185 or WP_001234767.1. Rhea 22683; KEGG R02325; MetaNetX MNXR97201.
- AMP + dUTP <-> ADP + dUDP in the cytosol. adenylate kinase (dUTP), encoded by 656405.3.3435_17.peg.
- ATP + dUDP <-> ADP + dUTP in the cytosol. Nucleoside-Diphosphate Kinase (ATP:dUDP) (EC 2.7.4.6), encoded by ESQG_RS23480 or WP_000963837.1. Rhea 28585; KEGG R02331; MetaNetX MNXR101938.
- ATP + dUMP <-> ADP + dUDP in the cytosol. ATP:dUMP Phosphotransferase (EC 3.2.1.18), encoded by ESQG_RS03455 or WP_001295237.1 or ESQG_RS15405. MetaNetX MNXR70065.
- Cytidine + UTP -> CMP + H+ + UDP in the cytosol. UTPcytidine 5-phosphotransferase (EC 2.7.1.48), encoded by ESQG_RS21190 or WP_001295424.1 or (WP_000808376.1 or ESQG_RS10640). MetaNetX MNXR73672.
- ATP + UDP <-> ADP + UTP in the cytosol. Nucleoside-Diphosphate Kinase (ATP:UDP) (EC 2.7.4.6), encoded by 656405.3.74_16.peg. Rhea 25101; KEGG R00156; MetaNetX MNXR101935.
- Reduced thioredoxin + UTP -> dUTP + H2O + Oxidized thioredoxin in the cytosol. ribonucleoside-triphosphate reductase (UTP) (EC 1.17.4.2), encoded by ESQG_RS16430. KEGG R02023; MetaNetX MNXR104079.
- AMP + UTP <-> ADP + UDP in the cytosol. Uridine triphosphate:AMP phosphotransferase (EC 2.7.4.10), encoded by 656405.3.3435_17.peg. MetaNetX MNXR73615.
- CDP + Reduced thioredoxin -> dCDP + H2O + Oxidized thioredoxin in the cytosol. Ribonucleoside-Diphosphate Reductase (CDP) (EC 1.17.4.1), encoded by ESQG_RS22015 or (ESQG_RS02105 and ESQG_RS02100 and ESQG_RS02110) or ESQG_RS22010. KEGG R02024; MetaNetX MNXR104064.
- ATP + dGMP <-> ADP + dGDP in the cytosol. Deoxyguanylate Kinase (dGMP:ATP) (EC 2.7.4.12, 2.7.4.13, 2.7.4.8), encoded by (WP_001295237.1 or ESQG_RS03455 or ESQG_RS15405) or (ESQG_RS03455 or WP_001295237.1 or ESQG_RS15405). Rhea 12700; KEGG R02090; MetaNetX MNXR97320.
- AMP + dGTP <-> ADP + dGDP in the cytosol. adenylate kinase (dGTP), encoded by 656405.3.3435_17.peg.
- ATP + dGDP <-> ADP + dGTP in the cytosol. Nucleoside-Diphosphate Kinase (ATP:dGDP) (EC 2.7.4.6), encoded by ESQG_RS23480 or WP_000963837.1. Rhea 27693; KEGG R01857; MetaNetX MNXR96118.
- ATP + Deoxyuridine -> ADP + dUMP + H+ in the cytosol. Deoxyuridine Kinase (ATP:Deoxyuridine) (EC 2.7.1.145, 2.7.1.21), encoded by (WP_000068079.1 or ESQG_RS13905) or WP_001173673.1. Rhea 28209; KEGG R02099; MetaNetX MNXR97817.
- dUMP + 5,10-Methylenetetrahydrofolate -> 7,8-Dihydrofolate + dTMP in the cytosol. Thymidylate Synthase (EC 2.1.1.45), encoded by 656405.3.2815_20.peg. KEGG R02101; MetaNetX MNXR104889.
- ATP + dTMP -> ADP + dTDP in the cytosol. DTMP Kinase (EC 2.7.4.12, 2.7.4.13, 2.7.4.9), encoded by ESQG_RS13325 or WP_001257000.1. Rhea 13520; KEGG R02094; MetaNetX MNXR97804.
- AMP + dTTP <-> ADP + dTDP in the cytosol. adenylate kinase (dTTP), encoded by 656405.3.3435_17.peg.
- ATP + dTDP <-> ADP + dTTP in the cytosol. Nucleoside-Diphosphate Kinase (ATP:dTDP) (EC 2.7.4.6), encoded by ESQG_RS23480 or WP_000963837.1. Rhea 27685; KEGG R02093; MetaNetX MNXR101937.
- Deoxyuridine + phosphate <-> 2-Deoxy-D-ribose 1-phosphate + uracil in the cytosol. Deoxyuridine Phosphorylase (EC 2.4.2.1, 2.4.2.2, 2.4.2.3, 2.4.2.4), encoded by ESQG_RS17020 or WP_000224877.1. Rhea 22827; KEGG R02484; MetaNetX MNXR97818.
- Guanosine 3-diphosphate 5-triphosphate + H2O -> H+ + phosphate + Guanosine 3,5-bis(diphosphate) in the cytosol. guanosine-5-triphosphate,3-diphosphate diphosphatase (EC 3.6.1.40), encoded by WP_001299253.1 or ESQG_RS01330. MetaNetX MNXR69191.
- H2O + Guanosine 3,5-bis(diphosphate) -> GDP + Diphosphate in the cytosol. guanosine-3,5-bis(diphosphate) 3-diphosphatase (EC 3.1.7.2), encoded by ESQG_RS03465 or ESQG_RS10735. MetaNetX MNXR69771.
- H2O + Inosine -> Hypoxanthine + D-ribose in the cytosol. Inosine hydrolase (EC 3.2.2.8), encoded by ESQG_RS21685 or ESQG_RS17245. MetaNetX MNXR69281.
- ATP + GDP <-> ADP + GTP in the cytosol. Nucleoside-Diphosphate Kinase (ATP:GDP) (EC 2.7.4.6), encoded by ESQG_RS23480 or WP_000963837.1. Rhea 27689; KEGG R00330; MetaNetX MNXR96119.
- ATP + dIDP <-> ADP + dITP(4-) in the cytosol. Nucleoside-Diphosphate Kinase (ATP:DIDP) (EC 2.7.4.6), encoded by WP_000963837.1. Rhea 30942; KEGG R03530; MetaNetX MNXR101934.
- ATP + Nucleoside phosphate <-> ADP + Nucleoside diphosphate in the cytosol. ATP:nucleoside-phosphate phosphotransferase, encoded by WP_001295237.1 or ESQG_RS03455 or ESQG_RS15405.
- dAMP(2-) + H2O -> 2-deoxyadenosine + phosphate in the cytosol. 5-Nucleotidase (dAMP) (EC 3.1.3.5, 3.1.3.89), encoded by ESQG_RS07550. Rhea 29374; KEGG R02088; MetaNetX MNXR102036.
- 2-deoxyadenosine + H2O + H+ -> Deoxyinosine + Ammonium in the cytosol. Deoxyadenosine Deaminase (EC 3.5.4.4), encoded by ESQG_RS18950 or WP_000567520.1. Rhea 28193; KEGG R02556; MetaNetX MNXR97076.
- AMP + H2O -> Adenosine + phosphate in the cytosol. 5-Nucleotidase (AMP) (EC 3.1.3.5), encoded by ESQG_RS07550. Rhea 29378; KEGG R00183; MetaNetX MNXR102037.
- Adenosine + ATP -> ADP + AMP + H+ in the cytosol. Adenosine Kinase (EC 2.7.1.20, 2.7.1.74), encoded by ESQG_RS17595 or WP_001269520.1. Rhea 20827; KEGG R00185; MetaNetX MNXR95456.
- dGMP + H2O -> Deoxyguanosine + phosphate in the cytosol. 5-Nucleotidase (dGMP) (EC 3.1.3.5, 3.1.3.89), encoded by ESQG_RS07550. Rhea 29382; KEGG R01968; MetaNetX MNXR102038.
- 3,5-cyclic GMP(1-) + H2O -> GMP + H+ in the cytosol. 3, 5-Cyclic-Nucleotide Phosphodiesterase (EC 3.1.4.17, 3.1.4.35), encoded by ESQG_RS09440 or ESQG_RS01770. Rhea 16960; KEGG R01234; MetaNetX MNXR100078.
- ATP + GMP <-> ADP + GDP in the cytosol. Guanylate Kinase (GMP:ATP) (EC 2.7.4.8), encoded by (WP_001295237.1 or ESQG_RS03455 or ESQG_RS15405) or (ESQG_RS15405 or WP_001295237.1 or ESQG_RS03455). Rhea 20783; KEGG R00332; MetaNetX MNXR100144.
- dATP + GMP <-> dADP + GDP in the cytosol. guanylate kinase (GMPdATP) (EC 2.7.4.8), encoded by WP_001295237.1 or ESQG_RS03455 or ESQG_RS15405. MetaNetX MNXR69139.
- AMP + dATP <-> ADP + dADP in the cytosol. adenylate kinase (dATP), encoded by 656405.3.3435_17.peg.
- ATP + dADP <-> ADP + dATP in the cytosol. Nucleoside-Diphosphate Kinase (ATP:dADP) (EC 2.7.4.6), encoded by ESQG_RS23480 or WP_000963837.1. Rhea 27677; KEGG R01137; MetaNetX MNXR101940.
- ATP + dAMP(2-) <-> ADP + dADP in the cytosol. ATP:AMP Phosphotransferase Ec:2.7.4.11, encoded by WP_001696974.1 or ESQG_RS07580. MetaNetX MNXR68634.
- GMP + 2 H+ + NADPH -> IMP + NADP+ + Ammonium in the cytosol. GMP Reductase (EC 1.7.1.7), encoded by 656405.3.1312.peg. Rhea 17188; KEGG R01134; MetaNetX MNXR100382.
- L-aspartate + GTP + IMP -> N6-(1,2-Dicarboxyethyl)-AMP + GDP + 2 H+ + phosphate in the cytosol. Adenylosuccinate Synthase (EC 6.3.4.4), encoded by 656405.3.1632.peg. Rhea 15756; KEGG R01135; MetaNetX MNXR95495.
- H2O + IMP + NAD+ -> H+ + NADH + Xanthosine 5-phosphate in the cytosol. IMP Dehydrogenase (EC 1.1.1.205), encoded by 656405.3.86_19.peg. Rhea 11711; KEGG R01130; MetaNetX MNXR100830.
- ATP + L-glutamine + H2O + Xanthosine 5-phosphate -> AMP + L-glutamate + GMP + 2 H+ + Diphosphate in the cytosol. GMP Synthase (EC 6.3.5.2), encoded by 656405.3.85_17.peg. Rhea 11683; KEGG R01231; MetaNetX MNXR100384.
- GMP + H2O -> Guanosine + phosphate in the cytosol. 5-Nucleotidase (GMP) (EC 3.1.3.5), encoded by ESQG_RS07550. Rhea 27717; KEGG R01227; MetaNetX MNXR100381.
- Guanosine + H2O -> Guanine + D-ribose in the cytosol. Guanosine ribohydrolase (EC 3.2.2.1), encoded by ESQG_RS21685 or ESQG_RS17245. MetaNetX MNXR69180.
- ATP + Guanosine -> ADP + GMP + H+ in the cytosol. guanosine kinase (EC 2.7.1.73), encoded by ESQG_RS07565. MetaNetX MNXR2817.
- Guanosine + H2O + H+ <-> Ammonium + xanthosine in the cytosol. Guanosine Aminohydrolase (EC 3.5.4.15), encoded by ESQG_RS21030. KEGG R02145; MetaNetX MNXR105466.
- H2O + xanthosine -> D-ribose + Xanthine in the cytosol. Xanthosine hydrolase (EC 3.2.2.8), encoded by ESQG_RS21685 or ESQG_RS17245. MetaNetX MNXR70077.
- H2O + Xanthosine 5-phosphate -> phosphate + xanthosine in the cytosol. 5-Nucleotidase (XMP) (EC 3.1.3.5), encoded by ESQG_RS07550. Rhea 28533; KEGG R02719; MetaNetX MNXR102029.
- ADP + Reduced thioredoxin -> dADP + H2O + Oxidized thioredoxin in the cytosol. Ribonucleoside-Diphosphate Reductase (ADP) (EC 1.17.4.1), encoded by ESQG_RS22015 or (ESQG_RS02105 and ESQG_RS02110 and ESQG_RS02100) or ESQG_RS22010. KEGG R02017; MetaNetX MNXR104060.
- GDP + Reduced thioredoxin -> dGDP + H2O + Oxidized thioredoxin in the cytosol. Ribonucleoside-Diphosphate Reductase (GDP) (EC 1.17.4.1), encoded by ESQG_RS22015 or (ESQG_RS02105 and ESQG_RS02110 and ESQG_RS02100) or ESQG_RS22010. KEGG R02019; MetaNetX MNXR104062.
- Reduced thioredoxin + UDP -> dUDP + H2O + Oxidized thioredoxin in the cytosol. Ribonucleoside-Diphosphate Reductase (UDP) (EC 1.17.4.1), encoded by ESQG_RS22015 or (ESQG_RS02105 and ESQG_RS02100 and ESQG_RS02110) or ESQG_RS22010. KEGG R02018; MetaNetX MNXR104066.
- ATP + Reduced thioredoxin -> dATP + H2O + Oxidized thioredoxin in the cytosol. ribonucleoside-triphosphate reductase (ATP) (EC 1.17.4.2), encoded by ESQG_RS16430. KEGG R02014; MetaNetX MNXR104070.
- GTP + Reduced thioredoxin -> dGTP + H2O + Oxidized thioredoxin in the cytosol. ribonucleoside-triphosphate reductase (GTP) (EC 1.17.4.2), encoded by ESQG_RS16430. KEGG R02020; MetaNetX MNXR104073.
- ATP + H+ + sulfate -> 5-adenylyl sulfate(2-) + Diphosphate in the cytosol. Sulfate Adenylyltransferase (EC 2.7.7.4), encoded by 656405.3.2728_9.peg or 656405.3.2729_10.peg. KEGG R00529; MetaNetX MNXR104240.
- 5-adenylyl sulfate(2-) + ATP -> ADP + H+ + Phosphoadenosine phosphosulfate in the cytosol. Adenylyl-Sulfate Kinase (EC 2.7.1.25), encoded by 656405.3.2727.peg. Rhea 24155; KEGG R00509; MetaNetX MNXR95159.
- ATP + Thymidine -> ADP + dTMP + H+ in the cytosol. Thymidine Kinase (ATP:Thymidine) (EC 2.7.1.145, 2.7.1.21), encoded by (ESQG_RS13905 or WP_000068079.1) or WP_001173673.1. KEGG R01567; MetaNetX MNXR104885.
- ATP + UMP <-> ADP + UDP in the cytosol. UMP Kinase (EC 2.7.4.14, 2.7.4.22, 2.7.4.4), encoded by (ESQG_RS07580 or WP_001696974.1) or (ESQG_RS15405 or ESQG_RS03455 or WP_001295237.1). KEGG R00158; MetaNetX MNXR105118.
- Cytidine + ITP(3-) -> CMP + H+ + IDP(3-) in the cytosol. ITPcytidine 5-phosphotransferase (EC 2.7.4.14), encoded by (WP_000125016.1 or ESQG_RS12370) or (WP_000808376.1 or ESQG_RS10640). MetaNetX MNXR73711.
- ATP + IDP(3-) <-> ADP + ITP(3-) in the cytosol. Nucleoside-Diphosphate Kinase (ATP:IDP) (EC 2.7.4.6), encoded by ESQG_RS23480 or WP_000963837.1. Rhea 30350; KEGG R00722; MetaNetX MNXR101941.